# Polyketide sugar unit biosynthesis - Streptococcus equi subsp. zooepidemicus CY
KEGG pathway sequ00523
Organism: Streptococcus equi subsp. zooepidemicus CY (Prokaryotes > Bacteria > Bacilli > Streptococcus)
The steps and any description are KEGG's general ones. This genome's genes are matched to them by orthology.
Class: Metabolism > Metabolism of terpenoids and polyketides

dTDP-L-Rha biosynthesis, Glc-1P => dTDP-L-Rha (module M00793, complete in this genome):
1. D-Glucose 1-phosphate => dTDP-glucose. dTTP + D-Glucose 1-phosphate <=> Diphosphate + dTDP-glucose (R02328, EC 2.7.7.24). Catalysed by glucose-1-phosphate thymidylyltransferase: Q426_02940.
2. dTDP-glucose => dTDP-4-oxo-6-deoxy-D-glucose. dTDP-glucose <=> dTDP-4-oxo-6-deoxy-D-glucose + H2O (R06513, EC 4.2.1.46). Catalysed by dTDP-glucose 4,6-dehydratase: Q426_02950.
3. dTDP-4-oxo-6-deoxy-D-glucose <=> dTDP-4-dehydro-beta-L-rhamnose (R06514, EC 5.1.3.13). Catalysed by dTDP-4-dehydrorhamnose 3,5-epimerase: Q426_02945.
4. dTDP-4-dehydro-beta-L-rhamnose => dTDP-L-rhamnose. dTDP-L-rhamnose + NADP+ <=> dTDP-4-dehydro-beta-L-rhamnose + NADPH + H+ (R02777, EC 1.1.1.133). Catalysed by dTDP-4-dehydrorhamnose reductase: Q426_04975.

Modules complete in this genome:
dTDP-L-Rha biosynthesis, Glc-1P => dTDP-L-Rha (M00793)
